Glycolysis/gluconeogenesis in Bacteroides stercoris ATCC 43183
Subsystem of AGORA2 Bacteroides stercoris ATCC 43183, a genome-scale metabolic model of Bacteroides stercoris ATCC 43183, version 2.01. It holds 23 reactions and 30 genes.

1. Acetyl Coenzyme A Synthetase (ACS), EC 6.2.1.1
   Acetate + ATP + CoA => Acetyl-CoA + AMP + Diphosphate  (cytosol)
   Genes: 449673.7.peg.693

2. pyruvate dehydrogenase (dihydrolipoamide) reversible (PDHbr), EC 2.3.1.12
   S-Acetyldihydrolipoamide + CoA <=> Acetyl-CoA + dihydrolipoamide  (cytosol)

3. pyruvate dehydrogenase (dihydrolipoamide dehydrogenase) (PDHc), EC 1.8.1.4
   dihydrolipoamide + NAD+ => H+ + lipoamide + NADH  (cytosol)
   Genes: 449673.7.peg.2057 or 449673.7.peg.2745 or (449673.7.peg.801 and 449673.7.peg.802)

4. Enolase (ENO), EC 4.2.1.11
   D-Glycerate 2-phosphate <=> H2O + Phosphoenolpyruvate  (cytosol)
   Genes: 449673.7.225_3.peg

5. Pyruvate Kinase (PYK), EC 2.7.1.40
   ADP + H+ + Phosphoenolpyruvate => ATP + Pyruvate  (cytosol)
   Genes: 449673.7.1955_36.peg

6. Pyruvate,phosphate dikinase. (PPDK), EC 2.7.9.1
   ATP + phosphate + Pyruvate => AMP + H+ + Phosphoenolpyruvate + Diphosphate  (cytosol)
   Genes: 449673.7.peg.1035

7. aldose 1-epimerase (glucose), reversible (GALM1r), EC 5.1.3.3
   beta D-glucose <=> D-glucose  (cytosol)
   Genes: 449673.7.peg.1612 or 449673.7.peg.2824

8. Hexokinase (D-Glucose:ATP) (HEX1), EC 2.7.1.1, 2.7.1.2
   ATP + D-glucose => ADP + D-Glucose 6-phosphate + H+  (cytosol)
   Genes: 449673.7.peg.3289 or 449673.7.peg.383

9. alpha-D-Glucose 6-phosphate ketol-isomerase (G6PI), EC 5.3.1.9
   D-Glucose 6-phosphate <=> beta-D-glucose 6-phosphate  (cytosol)
   Genes: 449673.7.peg.2831

10. beta-D-Glucose 6-phosphate ketol-isomerase (G6PI3), EC 5.3.1.9
   beta-D-glucose 6-phosphate <=> D-Fructose 6-phosphate  (cytosol)
   Genes: 449673.7.peg.2831

11. Phosphofructokinase (PFK), EC 2.7.1.11
   ATP + D-Fructose 6-phosphate => ADP + D-Fructose 1,6-bisphosphate + H+  (cytosol)
   Genes: 449673.7.1347_22.peg or 449673.7.2165_22.peg or 449673.7.2771_22.peg

12. Fructose-Bisphosphate Aldolase (FBA), EC 4.1.2.13
   D-Fructose 1,6-bisphosphate <=> Dihydroxyacetone phosphate + Glyceraldehyde 3-phosphate  (cytosol)
   Genes: 449673.7.1343_4.peg or 449673.7.213_5.peg

13. Triose-Phosphate Isomerase (TPI), EC 5.3.1.1
   Dihydroxyacetone phosphate <=> Glyceraldehyde 3-phosphate  (cytosol)
   Genes: 449673.7.3259_45.peg

14. Glyceraldehyde-3-Phosphate Dehydrogenase (GAPD), EC 1.2.1.12, 1.2.1.59
   Glyceraldehyde 3-phosphate + NAD+ + phosphate <=> 3-Phospho-D-glyceroyl phosphate + H+ + NADH  (cytosol)
   Genes: 449673.7.3155_11.peg

15. Phosphoglycerate Kinase (PGK), EC 2.7.2.3
   3-Phospho-D-glycerate + ATP <=> 3-Phospho-D-glyceroyl phosphate + ADP  (cytosol)
   Genes: 449673.7.1449_30.peg

16. Fructose-Bisphosphatase (FBP), EC 3.1.3.11
   D-Fructose 1,6-bisphosphate + H2O => D-Fructose 6-phosphate + phosphate  (cytosol)
   Genes: 449673.7.1787_9.peg

17. Pyrophosphate--fructose 6-phosphate 1-phosphotransferase, beta subunit (EC 2.7.1.90) (PFK(ppi))
   D-Fructose 6-phosphate + Diphosphate => D-Fructose 1,6-bisphosphate + H+ + phosphate  (cytosol)
   Genes: 449673.7.1584_26.peg

18. Glucose-6-Phosphate Isomerase (PGI), EC 5.3.1.9
   D-Glucose 6-phosphate <=> D-Fructose 6-phosphate  (cytosol)
   Genes: 449673.7.2831_27.peg

19. phosphoglucomutase (PGMT2), EC 5.4.2.2
   beta D-Glucose 1-phosphate <=> beta-D-glucose 6-phosphate  (cytosol)
   Genes: 449673.7.peg.2832

20. Phosphoglucomutase (PGMT), EC 5.4.2.2, 5.4.2.5, 5.4.2.8
   D-Glucose 1-phosphate <=> D-Glucose 6-phosphate  (cytosol)
   Genes: 449673.7.peg.815

21. ATPD-glucose 6-phosphotransferase (HEXb), EC 2.7.1.1
   ATP + beta D-glucose => ADP + beta-D-glucose 6-phosphate + H+  (cytosol)
   Genes: 449673.7.peg.3289 or 449673.7.peg.383

22. Phosphofructokinase (PFK_2), EC 2.7.1.11
   ATP + D-Tagatose 6-phosphate => ADP + H+ + D-Tagatose 1,6-biphosphate  (cytosol)
   Genes: 449673.7.peg.1347 or 449673.7.peg.2165 or 449673.7.peg.2771

23. Phosphoglycerate Mutase (PGM), EC 5.4.2.1, 5.4.2.11, 5.4.2.12
   D-Glycerate 2-phosphate <=> 3-Phospho-D-glycerate  (cytosol)
   Genes: 449673.7.1344_33.peg